One subsystem of bin_019 (David-Lee86/min-com-choc), a genome-scale metabolic model of an organism or community that the file does not name: 5 reactions and 6 genes.

reaction | equation | compartment | EC | gene rule | PMID
Succinyl-CoA:L-homoserine O-succinyltransferase | L-homoserine + succinyl-CoA => O-succinyl-L-homoserine + CoA | cytosol | - | bin_019_contig26_10167_11096_+ | -
4-O-succinyl-L-homoserine:L-cysteine S-(3-amino-3-carboxypropyl)transferase | O-succinyl-L-homoserine + L-cysteine <=> L-cystathionine + succinate + H+ | cytosol | - | bin_019_contig5_2958_4118_- | -
Beta-cystathionase | L-cystathionine + H2O => L-homocysteine + pyruvate + ammonium | cytosol | - | - | -
5-methyltetrahydropteroyltri-L-glutamate:L-homocysteine S-methyltransferase | 5-methyltetrahydropteroyl tri-L-glutamate + L-homocysteine => tetrahydropteroyl tri-L-glutamate + L-methionine | cytosol | - | (bin_019_contig19_89009_89239_+) or (bin_019_contig25_244785_247055_+) or (bin_019_contig19_89311_90033_+) or (bin_019_contig7_25655_26806_-) | -
methionine synthase | L-homocysteine + a 5-methyltetrahydrofolate => L-methionine + a tetrahydrofolate | cytosol | - | bin_019_contig25_244785_247055_+ | -

Genes: bin_019_contig26_10167_11096_+, bin_019_contig19_89009_89239_+, bin_019_contig25_244785_247055_+, bin_019_contig19_89311_90033_+, bin_019_contig7_25655_26806_-, bin_019_contig5_2958_4118_-

Subsystem: L-methionine biosynthesis I